anthocyanin biosynthesis (pelargonidin 3-O-glucoside) in Phenylobacterium zucineum
Subsystem of Phenylobacterium-zucineum (paromita98/RECONSTRUCTION-OF-GENOME-SCALE-METABOLIC-MODEL), a genome-scale metabolic model of Phenylobacterium zucineum. It holds 6 reactions and 1 gene.

- O2 + 2-Oxoglutarate + cis-3,4-Leucopelargonidin <=> CO2 + 2 H+ + 2 H2O + Succinate + Pelargonidin in the cytosol. leucocyanidin,2-oxoglutarate:oxygen oxidoreductase (EC 1.14.20.4, 1.14.11.19), encoded by NC_011144_1_310522_309650.
- O2 + 2-Oxoglutarate + Resivit <=> CO2 + 2 H+ + 2 H2O + Succinate + IdB 1027 in the cytosol. leucocyanidin,2-oxoglutarate:oxygen oxidoreductase (EC 1.14.20.4, 1.14.11.19), encoded by NC_011144_1_310522_309650.
- O2 + 2-Oxoglutarate + Leucodelphinidin <=> CO2 + 2 H+ + 2 H2O + Succinate + Ephdine in the cytosol. leucocyanidin,2-oxoglutarate:oxygen oxidoreductase (EC 1.14.20.4, 1.14.11.19), encoded by NC_011144_1_310522_309650.
- O2 + 2-Oxoglutarate + Resivit => CO2 + H2O + Succinate + Taxifolin in the cytosol. leucocyanidin,2-oxoglutarate:oxygen oxidoreductase (EC 1.14.20.4, 1.14.11.19), encoded by NC_011144_1_310522_309650.
- O2 + 2-Oxoglutarate + cis-3,4-Leucopelargonidin => CO2 + H2O + Succinate + Aromadendrin in the cytosol. leucocyanidin,2-oxoglutarate:oxygen oxidoreductase (EC 1.14.20.4, 1.14.11.19), encoded by NC_011144_1_310522_309650.
- O2 + 2-Oxoglutarate + Resivit => CO2 + H2O + Succinate + cis-Dihydroquercetin in the cytosol. leucocyanidin,2-oxoglutarate:oxygen oxidoreductase (EC 1.14.20.4, 1.14.11.19), encoded by NC_011144_1_310522_309650.